A KEGG organism pathway
Organism: Pseudomonas brenneri (Prokaryotes > Bacteria > other Gammaproteobacteria > Pseudomonas) (part 1 of 3)
Projected from a reference pathway through KEGG orthologs, so not all of it need apply to this organism.

Reaction sequence 1:
(1) Pyruvate <=> (S)-2-Acetolactate. (S)-2-Acetolactate + CO2 <=> 2 Pyruvate (R00226, EC 2.2.1.6). Catalysed by acetolactate synthase I/II/III large subunit: QDY63_05375, QDY63_06290; acetolactate synthase I/III small subunit: ilvN (QDY63_05380).
(2) (S)-2-Acetolactate <=> 3-Hydroxy-3-methyl-2-oxobutanoic acid (R05071, EC 1.1.1.86). Catalysed by ketol-acid reductoisomerase: ilvC (QDY63_05385).
(3) 3-Hydroxy-3-methyl-2-oxobutanoic acid <=> (R)-2,3-Dihydroxy-3-methylbutanoate. (R)-2,3-Dihydroxy-3-methylbutanoate + NADP+ <=> 3-Hydroxy-3-methyl-2-oxobutanoic acid + NADPH + H+ (R04440, EC 1.1.1.86). Catalysed by ketol-acid reductoisomerase: ilvC.
Alternative to steps 2-3: (S)-2-Acetolactate => (R)-2,3-Dihydroxy-3-methylbutanoate. (R)-2,3-Dihydroxy-3-methylbutanoate + NADP+ <=> (S)-2-Acetolactate + NADPH + H+ (R04439, EC 1.1.1.86). Catalysed by ketol-acid reductoisomerase: ilvC.
(4) (R)-2,3-Dihydroxy-3-methylbutanoate <=> 3-Methyl-2-oxobutanoic acid. (R)-2,3-Dihydroxy-3-methylbutanoate <=> 3-Methyl-2-oxobutanoic acid + H2O (R04441, EC 4.2.1.9). Catalysed by dihydroxy-acid dehydratase: ilvD (QDY63_28315).
(5) 3-Methyl-2-oxobutanoic acid <=> L-Valine. L-Valine + 2-Oxoglutarate <=> 3-Methyl-2-oxobutanoic acid + L-Glutamate (R01214, EC 2.6.1.42). Catalysed by branched-chain amino acid aminotransferase: QDY63_12580.
(6) New starting compound: 2-Oxobutanoate <=> (S)-2-Aceto-2-hydroxybutanoate. Pyruvate + 2-Oxobutanoate <=> (S)-2-Aceto-2-hydroxybutanoate + CO2 (R08648, EC 2.2.1.6). Catalysed by acetolactate synthase I/II/III large subunit: QDY63_05375, QDY63_06290; acetolactate synthase I/III small subunit: ilvN.
(7) (S)-2-Aceto-2-hydroxybutanoate <=> (R)-3-Hydroxy-3-methyl-2-oxopentanoate (R05069, EC 1.1.1.86). Catalysed by ketol-acid reductoisomerase: ilvC.
(8) (R)-3-Hydroxy-3-methyl-2-oxopentanoate <=> (R)-2,3-Dihydroxy-3-methylpentanoate. (R)-2,3-Dihydroxy-3-methylpentanoate + NADP+ <=> (R)-3-Hydroxy-3-methyl-2-oxopentanoate + NADPH + H+ (R05068, EC 1.1.1.86). Catalysed by ketol-acid reductoisomerase: ilvC.
(9) (R)-2,3-Dihydroxy-3-methylpentanoate <=> (S)-3-Methyl-2-oxopentanoic acid. (R)-2,3-Dihydroxy-3-methylpentanoate <=> (S)-3-Methyl-2-oxopentanoic acid + H2O (R05070, EC 4.2.1.9). Catalysed by dihydroxy-acid dehydratase: ilvD.
(10) (S)-3-Methyl-2-oxopentanoic acid <=> L-Isoleucine. L-Isoleucine + 2-Oxoglutarate <=> (S)-3-Methyl-2-oxopentanoic acid + L-Glutamate (R02199, EC 2.6.1.42). Catalysed by branched-chain amino acid aminotransferase: QDY63_12580.

Reaction sequence 2:
(1) 5-Phospho-alpha-D-ribose 1-diphosphate <=> 1-(5-Phospho-D-ribosyl)-ATP. 1-(5-Phospho-D-ribosyl)-ATP + Diphosphate <=> ATP + 5-Phospho-alpha-D-ribose 1-diphosphate (R01071, EC 2.4.2.17). Catalysed by ATP phosphoribosyltransferase: hisG (QDY63_24590); ATP phosphoribosyltransferase regulatory subunit: QDY63_03945.
(2) 1-(5-Phospho-D-ribosyl)-ATP <=> Phosphoribosyl-AMP. 1-(5-Phospho-D-ribosyl)-ATP + H2O <=> Phosphoribosyl-AMP + Diphosphate (R04035, EC 3.6.1.31). Catalysed by phosphoribosyl-ATP pyrophosphohydrolase: QDY63_03255.
(3) Phosphoribosyl-AMP <=> 5-(5-Phospho-D-ribosylaminoformimino)-1-(5-phosphoribosyl)-imidazole-4-carboxamide. Phosphoribosyl-AMP + H2O <=> 5-(5-Phospho-D-ribosylaminoformimino)-1-(5-phosphoribosyl)-imidazole-4-carboxamide (R04037, EC 3.5.4.19). Catalysed by phosphoribosyl-AMP cyclohydrolase: hisI (QDY63_00755), hisI (QDY63_03260).
(4) 5-(5-Phospho-D-ribosylaminoformimino)-1-(5-phosphoribosyl)-imidazole-4-carboxamide <=> N-(5'-Phospho-D-1'-ribulosylformimino)-5-amino-1-(5''-phospho-D-ribosyl)-4-imidazolecarboxamide (R04640, EC 5.3.1.16). Catalysed by phosphoribosylformimino-5-aminoimidazole carboxamide ribotide isomerase: hisA (QDY63_02965).
(5) N-(5'-Phospho-D-1'-ribulosylformimino)-5-amino-1-(5''-phospho-D-ribosyl)-4-imidazolecarboxamide <=> D-erythro-1-(Imidazol-4-yl)glycerol 3-phosphate. N-(5'-Phospho-D-1'-ribulosylformimino)-5-amino-1-(5''-phospho-D-ribosyl)-4-imidazolecarboxamide + L-Glutamine <=> D-erythro-1-(Imidazol-4-yl)glycerol 3-phosphate + 1-(5'-Phosphoribosyl)-5-amino-4-imidazolecarboxamide + L-Glutamate (R04558, EC 4.3.2.10). Catalysed by imidazole glycerol-phosphate synthase subunit HisF: hisF (QDY63_02970); imidazole glycerol-phosphate synthase subunit HisH: hisH (QDY63_02955).
(6) D-erythro-1-(Imidazol-4-yl)glycerol 3-phosphate <=> 3-(Imidazol-4-yl)-2-oxopropyl phosphate. D-erythro-1-(Imidazol-4-yl)glycerol 3-phosphate <=> 3-(Imidazol-4-yl)-2-oxopropyl phosphate + H2O (R03457, EC 4.2.1.19). Catalysed by imidazoleglycerol-phosphate dehydratase: hisB (QDY63_02950).
(7) 3-(Imidazol-4-yl)-2-oxopropyl phosphate <=> L-Histidinol phosphate. L-Histidinol phosphate + 2-Oxoglutarate <=> 3-(Imidazol-4-yl)-2-oxopropyl phosphate + L-Glutamate (R03243, EC 2.6.1.9). Catalysed by histidinol-phosphate aminotransferase: hisC (QDY63_12850), hisC (QDY63_19980), hisC (QDY63_24580).
(8) L-Histidinol phosphate <=> L-Histidinol. L-Histidinol phosphate + H2O <=> L-Histidinol + Orthophosphate (R03013, EC 3.1.3.15). Catalysed by histidinol-phosphatase: QDY63_20415, QDY63_28415.
(9) L-Histidinol <=> L-Histidinal. L-Histidinol + NAD+ <=> L-Histidinal + NADH + H+ (R03012, EC 1.1.1.23). Catalysed by histidinol dehydrogenase: hisD (QDY63_24585).
(10) L-Histidinal <=> L-Histidine. L-Histidinal + H2O + NAD+ <=> L-Histidine + NADH + H+ (R01163, EC 1.1.1.23). Catalysed by histidinol dehydrogenase: hisD.

Reaction sequence 3:
(1) L-Glutamate <=> L-Glutamyl-tRNA(Glu). tRNA(Glu) + L-Glutamate + ATP <=> L-Glutamyl-tRNA(Glu) + Diphosphate + AMP (R05578, EC 6.1.1.17). Catalysed by glutamyl-tRNA synthetase: gltX (QDY63_10350).
(2) L-Glutamyl-tRNA(Glu) <=> (S)-4-Amino-5-oxopentanoate. L-Glutamyl-tRNA(Glu) + NADPH + H+ <=> (S)-4-Amino-5-oxopentanoate + tRNA(Glu) + NADP+ (R04109, EC 1.2.1.70). Catalysed by glutamyl-tRNA reductase: hemA (QDY63_05785).
(3) (S)-4-Amino-5-oxopentanoate <=> 5-Aminolevulinate. 5-Aminolevulinate <=> (S)-4-Amino-5-oxopentanoate (R02272, EC 5.4.3.8). Catalysed by glutamate-1-semialdehyde 2,1-aminomutase: hemL (QDY63_25800).
(4) 5-Aminolevulinate <=> Porphobilinogen. 2 5-Aminolevulinate <=> Porphobilinogen + 2 H2O (R00036, EC 4.2.1.24). Catalysed by porphobilinogen synthase: hemB (QDY63_12380), hemB (QDY63_28875).
(5) Porphobilinogen <=> Hydroxymethylbilane. 4 Porphobilinogen + H2O <=> Hydroxymethylbilane + 4 Ammonia (R00084, EC 2.5.1.61). Catalysed by hydroxymethylbilane synthase: hemC (QDY63_28970).
(6) Hydroxymethylbilane <=> Uroporphyrinogen III. Hydroxymethylbilane <=> Uroporphyrinogen III + H2O (R03165, EC 4.2.1.75). Catalysed by uroporphyrinogen-III synthase: QDY63_28965.
(7) Uroporphyrinogen III <=> Coproporphyrinogen III. Uroporphyrinogen III <=> Coproporphyrinogen III + 4 CO2 (R03197, EC 4.1.1.37). Catalysed by uroporphyrinogen decarboxylase: hemE (QDY63_03415).
(8) Coproporphyrinogen III <=> Protoporphyrinogen IX. Coproporphyrinogen III + Oxygen <=> Protoporphyrinogen IX + 2 CO2 + 2 H2O (R03220, EC 1.3.3.3). Catalysed by coproporphyrinogen III oxidase: hemF (QDY63_01480). Alternatively: Coproporphyrinogen III + 2 S-Adenosyl-L-methionine <=> Protoporphyrinogen IX + 2 CO2 + 2 L-Methionine + 2 5'-Deoxyadenosine (R06895, EC 1.3.98.3). Catalysed by oxygen-independent coproporphyrinogen III oxidase: QDY63_13390, hemN (QDY63_13395), hemN (QDY63_20875).
(9) Protoporphyrinogen IX => Protoporphyrin. Protoporphyrinogen IX + 3 Acceptor <=> Protoporphyrin + 3 Reduced acceptor (R12605, EC 1.3.99.-). Catalysed by protoporphyrinogen IX oxidase: hemJ (QDY63_26880).
(10) Protoporphyrin <=> Heme. Protoporphyrin + Fe2+ <=> Heme + 2 H+ (R00310, EC 4.98.1.1). Catalysed by protoporphyrin/coproporphyrin ferrochelatase: hemH (QDY63_05875).

Reaction sequence 4:
(1) GTP <=> 2,5-Diamino-6-(5-phospho-D-ribosylamino)pyrimidin-4(3H)-one. GTP + 4 H2O <=> Formate + 2,5-Diamino-6-(5-phospho-D-ribosylamino)pyrimidin-4(3H)-one + 2 Orthophosphate (R00425, EC 3.5.4.25). Catalysed by GTP cyclohydrolase II: ribA (QDY63_26185); 3,4-dihydroxy 2-butanone 4-phosphate synthase / GTP cyclohydrolase II: ribBA (QDY63_26210).
(2) 2,5-Diamino-6-(5-phospho-D-ribosylamino)pyrimidin-4(3H)-one <=> 5-Amino-6-(5'-phosphoribosylamino)uracil. 2,5-Diamino-6-(5-phospho-D-ribosylamino)pyrimidin-4(3H)-one + H2O <=> 5-Amino-6-(5'-phosphoribosylamino)uracil + Ammonia (R03459, EC 3.5.4.26). Catalysed by diaminohydroxyphosphoribosylaminopyrimidine deaminase / 5-amino-6-(5-phosphoribosylamino)uracil reductase: ribD (QDY63_26220).
(3) 5-Amino-6-(5'-phosphoribosylamino)uracil <=> 5-Amino-6-(5'-phospho-D-ribitylamino)uracil. 5-Amino-6-(5'-phospho-D-ribitylamino)uracil + NADP+ <=> 5-Amino-6-(5'-phosphoribosylamino)uracil + NADPH + H+ (R03458, EC 1.1.1.193). Catalysed by diaminohydroxyphosphoribosylaminopyrimidine deaminase / 5-amino-6-(5-phosphoribosylamino)uracil reductase: ribD.
(4) 5-Amino-6-(5'-phospho-D-ribitylamino)uracil <=> 5-Amino-6-(1-D-ribitylamino)uracil. 5-Amino-6-(5'-phospho-D-ribitylamino)uracil + H2O <=> 5-Amino-6-(1-D-ribitylamino)uracil + Orthophosphate (R07280, EC 3.1.3.104). Catalysed by FMN hydrolase / 5-amino-6-(5-phospho-D-ribitylamino)uracil phosphatase: QDY63_29050.
(5) New starting compound: D-Ribulose 5-phosphate <=> L-3,4-Dihydroxybutan-2-one 4-phosphate. D-Ribulose 5-phosphate <=> L-3,4-Dihydroxybutan-2-one 4-phosphate + Formate (R07281, EC 4.1.99.12). Catalysed by 3,4-dihydroxy 2-butanone 4-phosphate synthase / GTP cyclohydrolase II: ribBA.
(6) 5-Amino-6-(1-D-ribitylamino)uracil + L-3,4-Dihydroxybutan-2-one 4-phosphate <=> 6,7-Dimethyl-8-(D-ribityl)lumazine. 5-Amino-6-(1-D-ribitylamino)uracil + L-3,4-Dihydroxybutan-2-one 4-phosphate <=> 6,7-Dimethyl-8-(D-ribityl)lumazine + 2 H2O + Orthophosphate (R04457, EC 2.5.1.78). Catalysed by 6,7-dimethyl-8-ribityllumazine synthase: QDY63_21895, ribE (QDY63_26205).
(7) 6,7-Dimethyl-8-(D-ribityl)lumazine <=> Riboflavin. 2 6,7-Dimethyl-8-(D-ribityl)lumazine <=> Riboflavin + 5-Amino-6-(1-D-ribitylamino)uracil (R00066, EC 2.5.1.9). Catalysed by riboflavin synthase: QDY63_26215.
(8) Riboflavin <=> FMN. ATP + Riboflavin <=> ADP + FMN (R00549, EC 2.7.1.26). Catalysed by riboflavin kinase / FMN adenylyltransferase: ribF (QDY63_25365).
(9) FMN <=> FAD. ATP + FMN <=> Diphosphate + FAD (R00161, EC 2.7.7.2). Catalysed by riboflavin kinase / FMN adenylyltransferase: ribF.

Reaction sequence 5:
(1) Chorismate <=> 4-Hydroxybenzoate. 4-Hydroxybenzoate + Pyruvate <=> Chorismate (R01302, EC 4.1.3.40). Catalysed by chorismate lyase: QDY63_00405.
(2) 4-Hydroxybenzoate + all-trans-Polyprenyl diphosphate <=> 4-Hydroxy-3-polyprenylbenzoate. all-trans-Polyprenyl diphosphate + 4-Hydroxybenzoate <=> 4-Hydroxy-3-polyprenylbenzoate + Diphosphate (R05000, EC 2.5.1.39). Catalysed by 4-hydroxybenzoate polyprenyltransferase: ubiA (QDY63_00410).
(3) 4-Hydroxy-3-polyprenylbenzoate <=> 2-Polyprenylphenol. 2-Polyprenylphenol + CO2 <=> 4-Hydroxy-3-polyprenylbenzoate (R04985, EC 4.1.1.98). Catalysed by 4-hydroxy-3-polyprenylbenzoate decarboxylase: ubiD (QDY63_28800); flavin prenyltransferase: ubiX (QDY63_25990).
(4) 2-Polyprenylphenol <=> 2-Polyprenyl-6-hydroxyphenol. 2-Polyprenylphenol + NADPH + H+ + Oxygen <=> 2-Polyprenyl-6-hydroxyphenol + NADP+ + H2O (R08768, EC 1.14.13.240). Catalysed by 2-polyprenylphenol 6-hydroxylase: QDY63_28695.
(5) 2-Polyprenyl-6-hydroxyphenol <=> 2-Polyprenyl-6-methoxyphenol. 2-Polyprenyl-6-hydroxyphenol + S-Adenosyl-L-methionine <=> 2-Polyprenyl-6-methoxyphenol + S-Adenosyl-L-homocysteine (R08769, EC 2.1.1.222). Catalysed by 2-polyprenyl-6-hydroxyphenyl methylase / 3-demethylubiquinone-9 3-methyltransferase: ubiG (QDY63_20010).
(6) 2-Polyprenyl-6-methoxyphenol <=> 2-Methoxy-6-all-trans-polyprenyl-1,4-benzoquinol. 2-Polyprenyl-6-methoxyphenol + Oxygen <=> 2-Methoxy-6-all-trans-polyprenyl-1,4-benzoquinol + H2O (R12658, EC 1.14.13.-). Catalysed by 2-octaprenyl-6-methoxyphenol hydroxylase: ubiH (QDY63_28705).
(7) 2-Methoxy-6-all-trans-polyprenyl-1,4-benzoquinol <=> 5-Methoxy-2-methyl-3-(all-trans-polyprenyl)benzene-1,4-diol. S-Adenosyl-L-methionine + 2-Methoxy-6-all-trans-polyprenyl-1,4-benzoquinol <=> S-Adenosyl-L-homocysteine + 5-Methoxy-2-methyl-3-(all-trans-polyprenyl)benzene-1,4-diol (R09737, EC 2.1.1.201). Catalysed by demethylmenaquinone methyltransferase / 2-methoxy-6-polyprenyl-1,4-benzoquinol methylase: ubiE (QDY63_03275).
(8) 5-Methoxy-2-methyl-3-(all-trans-polyprenyl)benzene-1,4-diol <=> 3-Demethylubiquinol. 5-Methoxy-2-methyl-3-(all-trans-polyprenyl)benzene-1,4-diol + Reduced acceptor + Oxygen <=> 3-Demethylubiquinol + Acceptor + H2O (R12067, EC 1.14.99.60). Catalysed by 3-demethoxyubiquinol 3-hydroxylase: coq7 (QDY63_26905).
(9) 3-Demethylubiquinol <=> Ubiquinol. S-Adenosyl-L-methionine + 3-Demethylubiquinol <=> S-Adenosyl-L-homocysteine + Ubiquinol (R12657, EC 2.1.1.64). Catalysed by 2-polyprenyl-6-hydroxyphenyl methylase / 3-demethylubiquinone-9 3-methyltransferase: ubiG.

Reaction sequence 6:
(1) L-Glutamyl-tRNA(Glu) <=> (S)-4-Amino-5-oxopentanoate. Reaction R04109 (hemA), as in step 2 of reaction sequence 3.
(2) (S)-4-Amino-5-oxopentanoate <=> 5-Aminolevulinate. Reaction R02272 (hemL), as in step 3 of reaction sequence 3.
(3) 5-Aminolevulinate <=> Porphobilinogen. Reaction R00036 (hemB), as in step 4 of reaction sequence 3.
(4) Porphobilinogen <=> Hydroxymethylbilane. Reaction R00084 (hemC), as in step 5 of reaction sequence 3.
(5) Hydroxymethylbilane <=> Uroporphyrinogen III. Reaction R03165 (QDY63_28965), as in step 6 of reaction sequence 3.
(6) Uroporphyrinogen III <=> Precorrin 2. 2 S-Adenosyl-L-methionine + Uroporphyrinogen III <=> 2 S-Adenosyl-L-homocysteine + Precorrin 2 (R03194, EC 2.1.1.107). Catalysed by uroporphyrin-III C-methyltransferase / precorrin-2 dehydrogenase / sirohydrochlorin ferrochelatase: cysG (QDY63_18280); uroporphyrin-III C-methyltransferase: cobA (QDY63_16970), cobA (QDY63_21085); uroporphyrin-III C-methyltransferase: QDY63_28960.
(7) Precorrin 2 <=> Sirohydrochlorin. Precorrin 2 + NAD+ <=> Sirohydrochlorin + NADH + H+ (R03947, EC 1.3.1.76). Catalysed by uroporphyrin-III C-methyltransferase / precorrin-2 dehydrogenase / sirohydrochlorin ferrochelatase: cysG.
(8) Sirohydrochlorin <=> Siroheme. Siroheme + 2 H+ <=> Fe2+ + Sirohydrochlorin (R02864, EC 4.99.1.4). Catalysed by uroporphyrin-III C-methyltransferase / precorrin-2 dehydrogenase / sirohydrochlorin ferrochelatase: cysG.

Reaction sequence 7:
(1) Chorismate <=> 4-Hydroxybenzoate. Reaction R01302 (QDY63_00405), as in step 1 of reaction sequence 5.
(2) 4-Hydroxybenzoate + all-trans-Polyprenyl diphosphate <=> 4-Hydroxy-3-polyprenylbenzoate. Reaction R05000 (ubiA), as in step 2 of reaction sequence 5.
(3) 4-Hydroxy-3-polyprenylbenzoate <=> 2-Polyprenylphenol. Reaction R04985 (ubiD, ubiX), as in step 3 of reaction sequence 5.
(4) 2-Polyprenylphenol <=> 2-Polyprenyl-6-hydroxyphenol. 2-Polyprenylphenol + Prephenate + Acceptor <=> 2-Polyprenyl-6-hydroxyphenol + Phenylpyruvate + CO2 + Reduced acceptor (R13439, EC 1.97.1.15). Catalysed by 2-(all-trans-polyprenyl)phenol 6-hydroxylase (prephenate) UbiU: QDY63_14250; 2-(all-trans-polyprenyl)phenol 6-hydroxylase (prephenate) UbiV: QDY63_14255.
(5) 2-Polyprenyl-6-hydroxyphenol <=> 2-Polyprenyl-6-methoxyphenol. Reaction R08769 (ubiG), as in step 5 of reaction sequence 5.
(6) 2-Polyprenyl-6-methoxyphenol <=> 2-Methoxy-6-all-trans-polyprenyl-1,4-benzoquinol. 2-Polyprenyl-6-methoxyphenol + Prephenate + Acceptor <=> 2-Methoxy-6-all-trans-polyprenyl-1,4-benzoquinol + Phenylpyruvate + CO2 + Reduced acceptor (R13440, EC 1.97.1.15). Catalysed by 2-(all-trans-polyprenyl)phenol 6-hydroxylase (prephenate) UbiU: QDY63_14250; 2-(all-trans-polyprenyl)phenol 6-hydroxylase (prephenate) UbiV: QDY63_14255.
(7) 2-Methoxy-6-all-trans-polyprenyl-1,4-benzoquinol <=> 5-Methoxy-2-methyl-3-(all-trans-polyprenyl)benzene-1,4-diol. Reaction R09737 (ubiE), as in step 7 of reaction sequence 5.
(8) 5-Methoxy-2-methyl-3-(all-trans-polyprenyl)benzene-1,4-diol <=> 3-Demethylubiquinol. 5-Methoxy-2-methyl-3-(all-trans-polyprenyl)benzene-1,4-diol + Prephenate + Acceptor <=> 3-Demethylubiquinol + Phenylpyruvate + CO2 + Reduced acceptor (R13441, EC 1.97.1.15). Catalysed by 2-(all-trans-polyprenyl)phenol 6-hydroxylase (prephenate) UbiU: QDY63_14250; 2-(all-trans-polyprenyl)phenol 6-hydroxylase (prephenate) UbiV: QDY63_14255.
(9) 3-Demethylubiquinol <=> Ubiquinol. Reaction R12657 (ubiG), as in step 9 of reaction sequence 5.

Reaction sequence 8:
(1) Phosphoenolpyruvate + D-Erythrose 4-phosphate <=> 2-Dehydro-3-deoxy-D-arabino-heptonate 7-phosphate. Phosphoenolpyruvate + D-Erythrose 4-phosphate + H2O <=> 2-Dehydro-3-deoxy-D-arabino-heptonate 7-phosphate + Orthophosphate (R01826, EC 2.5.1.54). Catalysed by 3-deoxy-7-phosphoheptulonate synthase: QDY63_02865, QDY63_17530, QDY63_19605, QDY63_19695.
(2) 2-Dehydro-3-deoxy-D-arabino-heptonate 7-phosphate <=> 3-Dehydroquinate. 2-Dehydro-3-deoxy-D-arabino-heptonate 7-phosphate <=> 3-Dehydroquinate + Orthophosphate (R03083, EC 4.2.3.4). Catalysed by 3-dehydroquinate synthase: aroB (QDY63_03395).
(3) 3-Dehydroquinate <=> 3-Dehydroshikimate. 3-Dehydroquinate <=> 3-Dehydroshikimate + H2O (R03084, EC 4.2.1.10). Catalysed by 3-dehydroquinate dehydratase II: aroQ (QDY63_04415), aroQ (QDY63_25600).
(4) 3-Dehydroshikimate <=> Shikimate. Shikimate + NADP+ <=> 3-Dehydroshikimate + NADPH + H+ (R02413, EC 1.1.1.25). Catalysed by shikimate dehydrogenase: aroE (QDY63_01485), QDY63_18575.
(5) Shikimate <=> Shikimate 3-phosphate. ATP + Shikimate <=> ADP + Shikimate 3-phosphate (R02412, EC 2.7.1.71). Catalysed by shikimate kinase: aroK (QDY63_03390).
(6) Shikimate 3-phosphate <=> 5-O-(1-Carboxyvinyl)-3-phosphoshikimate. Phosphoenolpyruvate + Shikimate 3-phosphate <=> Orthophosphate + 5-O-(1-Carboxyvinyl)-3-phosphoshikimate (R03460, EC 2.5.1.19). Catalysed by 3-phosphoshikimate 1-carboxyvinyltransferase: aroA (QDY63_14095); cyclohexadieny/prephenate dehydrogenase / 3-phosphoshikimate 1-carboxyvinyltransferase: QDY63_19975.
(7) 5-O-(1-Carboxyvinyl)-3-phosphoshikimate <=> Chorismate. 5-O-(1-Carboxyvinyl)-3-phosphoshikimate <=> Chorismate + Orthophosphate (R01714, EC 4.2.3.5). Catalysed by chorismate synthase: aroC (QDY63_20220).

Reaction sequence 9:
(1) Chorismate <=> Anthranilate. Chorismate + Ammonia <=> Anthranilate + Pyruvate + H2O (R00985, EC 4.1.3.27). Catalysed by anthranilate synthase component I: trpE (QDY63_26945); anthranilate synthase component II: QDY63_26935. Alternatively: Chorismate + L-Glutamine <=> Anthranilate + Pyruvate + L-Glutamate (R00986, EC 4.1.3.27). Catalysed by anthranilate synthase component I: trpE; anthranilate synthase component II: QDY63_26935.
(2) Anthranilate <=> N-(5-Phospho-D-ribosyl)anthranilate. N-(5-Phospho-D-ribosyl)anthranilate + Diphosphate <=> Anthranilate + 5-Phospho-alpha-D-ribose 1-diphosphate (R01073, EC 2.4.2.18). Catalysed by anthranilate phosphoribosyltransferase: trpD (QDY63_26930).
(3) N-(5-Phospho-D-ribosyl)anthranilate <=> 1-(2-Carboxyphenylamino)-1-deoxy-D-ribulose 5-phosphate (R03509, EC 5.3.1.24). Catalysed by phosphoribosylanthranilate isomerase: QDY63_10470.
(4) 1-(2-Carboxyphenylamino)-1-deoxy-D-ribulose 5-phosphate <=> Indoleglycerol phosphate. 1-(2-Carboxyphenylamino)-1-deoxy-D-ribulose 5-phosphate <=> Indoleglycerol phosphate + CO2 + H2O (R03508, EC 4.1.1.48). Catalysed by indole-3-glycerol phosphate synthase: trpC (QDY63_26925).
(5) Indoleglycerol phosphate <=> L-Tryptophan. L-Serine + Indoleglycerol phosphate <=> L-Tryptophan + D-Glyceraldehyde 3-phosphate + H2O (R02722, EC 4.2.1.20). Catalysed by tryptophan synthase alpha chain: trpA (QDY63_01535); tryptophan synthase beta chain: trpB (QDY63_01540).

Reaction sequence 10:
(1) L-Aspartate <=> 4-Phospho-L-aspartate. ATP + L-Aspartate <=> ADP + 4-Phospho-L-aspartate (R00480, EC 2.7.2.4). Catalysed by aspartate kinase: QDY63_21880.
(2) 4-Phospho-L-aspartate <=> L-Aspartate 4-semialdehyde. L-Aspartate 4-semialdehyde + Orthophosphate + NADP+ <=> 4-Phospho-L-aspartate + NADPH + H+ (R02291, EC 1.2.1.11). Catalysed by aspartate-semialdehyde dehydrogenase: asd (QDY63_10445).
(3) L-Aspartate 4-semialdehyde <=> L-Homoserine. L-Homoserine + NAD+ <=> L-Aspartate 4-semialdehyde + NADH + H+ (R01773, EC 1.1.1.3). Catalysed by homoserine dehydrogenase: QDY63_06890. Alternatively: L-Homoserine + NADP+ <=> L-Aspartate 4-semialdehyde + NADPH + H+ (R01775, EC 1.1.1.3). Catalysed by homoserine dehydrogenase: QDY63_06890.
(4) L-Homoserine <=> O-Phospho-L-homoserine. ATP + L-Homoserine <=> ADP + O-Phospho-L-homoserine (R01771, EC 2.7.1.39). Catalysed by phosphoserine / homoserine phosphotransferase: thrH (QDY63_21230); homoserine kinase type II: QDY63_01745.
(5) O-Phospho-L-homoserine <=> L-Threonine. O-Phospho-L-homoserine + H2O <=> L-Threonine + Orthophosphate (R01466, EC 4.2.3.1). Catalysed by threonine synthase: thrC (QDY63_06895).

Reaction sequence 11:
(1) 3-Methyl-2-oxobutanoic acid + Acetyl-CoA <=> alpha-Isopropylmalate. alpha-Isopropylmalate + CoA <=> Acetyl-CoA + 3-Methyl-2-oxobutanoic acid + H2O (R01213, EC 2.3.3.13). Catalysed by 2-isopropylmalate synthase: leuA (QDY63_06665).
(2) alpha-Isopropylmalate <=> (2R,3S)-3-Isopropylmalate. alpha-Isopropylmalate <=> 2-Isopropylmaleate + H2O (R03968, EC 4.2.1.33). Catalysed by 3-isopropylmalate/(R)-2-methylmalate dehydratase large subunit: leuC (QDY63_10425); 3-isopropylmalate/(R)-2-methylmalate dehydratase small subunit: leuD (QDY63_10430). Then: (2R,3S)-3-Isopropylmalate <=> 2-Isopropylmaleate + H2O (R04001, EC 4.2.1.33). Catalysed by 3-isopropylmalate/(R)-2-methylmalate dehydratase large subunit: leuC; 3-isopropylmalate/(R)-2-methylmalate dehydratase small subunit: leuD.
(3) (2R,3S)-3-Isopropylmalate => 4-Methyl-2-oxopentanoate. (2R,3S)-3-Isopropylmalate + NAD+ <=> (2S)-2-Isopropyl-3-oxosuccinate + NADH + H+ (R04426, EC 1.1.1.85). Catalysed by 3-isopropylmalate dehydrogenase: leuB (QDY63_10440). Then: 4-Methyl-2-oxopentanoate + CO2 <=> (2S)-2-Isopropyl-3-oxosuccinate (R01652). Non-enzymatic.

Reaction sequence 12:
(1) D-Glucose 1-phosphate <=> dTDP-glucose. dTTP + D-Glucose 1-phosphate <=> Diphosphate + dTDP-glucose (R02328, EC 2.7.7.24). Catalysed by glucose-1-phosphate thymidylyltransferase: rfbA (QDY63_02700), rfbA (QDY63_05015), rfbA (QDY63_19930).
(2) dTDP-glucose <=> dTDP-4-oxo-6-deoxy-D-glucose. dTDP-glucose <=> dTDP-4-oxo-6-deoxy-D-glucose + H2O (R06513, EC 4.2.1.46). Catalysed by dTDP-glucose 4,6-dehydratase: rfbB (QDY63_02705), rfbB (QDY63_05005).
(3) dTDP-4-oxo-6-deoxy-D-glucose <=> dTDP-4-dehydro-beta-L-rhamnose (R06514, EC 5.1.3.13). Catalysed by dTDP-4-dehydrorhamnose 3,5-epimerase: rfbC (QDY63_05020).
(4) dTDP-4-dehydro-beta-L-rhamnose <=> dTDP-L-rhamnose. dTDP-L-rhamnose + NADP+ <=> dTDP-4-dehydro-beta-L-rhamnose + NADPH + H+ (R02777, EC 1.1.1.133). Catalysed by dTDP-4-dehydrorhamnose reductase: rfbD (QDY63_02695), rfbD (QDY63_05010), QDY63_26280.

Reaction sequence 13:
(1) Chorismate <=> Prephenate (R01715, EC 5.4.99.5). Catalysed by chorismate mutase / prephenate dehydratase: pheA (QDY63_19985).
(2) Prephenate <=> Phenylpyruvate. Prephenate <=> Phenylpyruvate + H2O + CO2 (R01373, EC 4.2.1.51). Catalysed by chorismate mutase / prephenate dehydratase: pheA.
(3) Phenylpyruvate <=> L-Phenylalanine. L-Phenylalanine + 2-Oxoglutarate <=> Phenylpyruvate + L-Glutamate (R00694, EC 2.6.1.1, 2.6.1.57, 2.6.1.9). Catalysed by aspartate aminotransferase: QDY63_08940; histidinol-phosphate aminotransferase: hisC; aromatic-amino-acid transaminase: QDY63_10330.

Reaction sequence 14:
(1) Chorismate <=> Prephenate. Reaction R01715 (pheA), as in step 1 of reaction sequence 13.
(2) Prephenate <=> L-Arogenate. Oxaloacetate + L-Arogenate <=> L-Aspartate + Prephenate (R01731, EC 2.6.1.57). Catalysed by aromatic-amino-acid transaminase: QDY63_10330.
(3) L-Arogenate <=> L-Tyrosine. L-Arogenate + NAD+ <=> L-Tyrosine + CO2 + NADH + H+ (R00732, EC 1.3.1.43). Catalysed by cyclohexadieny/prephenate dehydrogenase / 3-phosphoshikimate 1-carboxyvinyltransferase: QDY63_19975.

Reaction sequence 15:
(1) L-Serine <=> O-Acetyl-L-serine. L-Serine + Acetyl-CoA <=> O-Acetyl-L-serine + CoA (R00586, EC 2.3.1.30). Catalysed by serine O-acetyltransferase: QDY63_02530, cysE (QDY63_06565), QDY63_21155.
(2) O-Acetyl-L-serine + Hydrogen sulfide <=> L-Cysteine. O-Acetyl-L-serine + Hydrogen sulfide <=> L-Cysteine + Acetate (R00897, EC 2.5.1.47). Catalysed by cysteine synthase: QDY63_21150.

Reaction sequence 16 (genes listed for only part of it):
(1) D-Glyceraldehyde 3-phosphate + Pyruvate <=> 1-Deoxy-D-xylulose 5-phosphate. Pyruvate + D-Glyceraldehyde 3-phosphate <=> 1-Deoxy-D-xylulose 5-phosphate + CO2 (R05636, EC 2.2.1.7). Catalysed by 1-deoxy-D-xylulose-5-phosphate synthase: dxs (QDY63_26165).
(2) 1-Deoxy-D-xylulose 5-phosphate <=> 2-C-Methyl-D-erythritol 4-phosphate. 2-C-Methyl-D-erythritol 4-phosphate + NADP+ <=> 1-Deoxy-D-xylulose 5-phosphate + NADPH + H+ (R05688, EC 1.1.1.267). Catalysed by 1-deoxy-D-xylulose-5-phosphate reductoisomerase: ispC (QDY63_07245).
(3) 2-C-Methyl-D-erythritol 4-phosphate <=> 4-(Cytidine 5'-diphospho)-2-C-methyl-D-erythritol. 2-C-Methyl-D-erythritol 4-phosphate + CTP <=> 4-(Cytidine 5'-diphospho)-2-C-methyl-D-erythritol + Diphosphate (R05633, EC 2.7.7.60). Catalysed by 2-C-methyl-D-erythritol 4-phosphate cytidylyltransferase: ispD (QDY63_07325).
(4) 4-(Cytidine 5'-diphospho)-2-C-methyl-D-erythritol <=> 2-Phospho-4-(cytidine 5'-diphospho)-2-C-methyl-D-erythritol. 4-(Cytidine 5'-diphospho)-2-C-methyl-D-erythritol + ATP <=> 2-Phospho-4-(cytidine 5'-diphospho)-2-C-methyl-D-erythritol + ADP (R05634, EC 2.7.1.148). Catalysed by 4-diphosphocytidyl-2-C-methyl-D-erythritol kinase: ispE (QDY63_05770).
(5) 2-Phospho-4-(cytidine 5'-diphospho)-2-C-methyl-D-erythritol <=> 2-C-Methyl-D-erythritol 2,4-cyclodiphosphate. 2-Phospho-4-(cytidine 5'-diphospho)-2-C-methyl-D-erythritol <=> 2-C-Methyl-D-erythritol 2,4-cyclodiphosphate + CMP (R05637, EC 4.6.1.12). Catalysed by 2-C-methyl-D-erythritol 2,4-cyclodiphosphate synthase: ispF (QDY63_07345).
(6) 2-C-Methyl-D-erythritol 2,4-cyclodiphosphate <=> 1-Hydroxy-2-methyl-2-butenyl 4-diphosphate. 2-C-Methyl-D-erythritol 2,4-cyclodiphosphate + 2 Reduced ferredoxin <=> 1-Hydroxy-2-methyl-2-butenyl 4-diphosphate + H2O + 2 Oxidized ferredoxin (R08689, EC 1.17.7.1). Catalysed by (E)-4-hydroxy-3-methylbut-2-enyl-diphosphate synthase: ispG (QDY63_06630). Alternatively: 1-Hydroxy-2-methyl-2-butenyl 4-diphosphate + H2O + Oxidized flavodoxin <=> 2-C-Methyl-D-erythritol 2,4-cyclodiphosphate + Reduced flavodoxin (R10859, EC 1.17.7.3). Catalysed by (E)-4-hydroxy-3-methylbut-2-enyl-diphosphate synthase: ispG.
(7) 1-Hydroxy-2-methyl-2-butenyl 4-diphosphate <=> Isopentenyl diphosphate. 1-Hydroxy-2-methyl-2-butenyl 4-diphosphate + 2 Reduced ferredoxin + 2 H+ <=> Isopentenyl diphosphate + 2 Oxidized ferredoxin + H2O (R05884, EC 1.17.7.4). Catalysed by 4-hydroxy-3-methylbut-2-en-1-yl diphosphate reductase: ispH (QDY63_25345).
(8) Isopentenyl diphosphate <=> Dimethylallyl diphosphate. Reaction R01123. No gene is listed for this step.

Reaction sequence 17:
(1) L-Aspartate <=> 4-Phospho-L-aspartate. Reaction R00480 (QDY63_21880), as in step 1 of reaction sequence 10.
(2) 4-Phospho-L-aspartate <=> L-Aspartate 4-semialdehyde. Reaction R02291 (asd), as in step 2 of reaction sequence 10.

The pathway described above: Biosynthesis of secondary metabolites - Pseudomonas brenneri
KEGG pathway pbre01110
Class: Pathway map
